One subsystem of Product (YiannisVasilas/Project), a genome-scale metabolic model of an organism or community that the file does not name: 15 reactions and 31 genes.
The model file names no subsystems; reactions are grouped by the subsystem or pathway that their identifiers have in BiGG, VMH, KEGG or MetaCyc, so a group may be only a fragment of its pathway.

reaction | equation | compartment | EC | gene rule | PMID
aspartyl-tRNA synthetase | L-Aspartate + ATP + tRNA(Asp) => AMP + L-Aspartyl-tRNA(Asp) + Diphosphate | cytosol | 6.1.1.12, 6.1.1.23 | 127_13 | -
threonyl-tRNA synthetase | ATP + L-Threonine + tRNA(Thr) => AMP + Diphosphate + L-Threonyl-tRNA(Thr) | cytosol | 6.1.1.3 | 39_11 or 111_237 or 132_43 | -
seryl-tRNA synthetase | ATP + L-Serine + tRNA(Ser) => AMP + Diphosphate + L-Seryl-tRNA(Ser) | cytosol | 6.1.1.11 | 129_5 | -
cysteinyl-tRNA synthetase | ATP + L-Cysteine + tRNA(Cys) => AMP + L-Cysteinyl-tRNA(Cys) + Diphosphate | cytosol | 6.1.1.15, 6.1.1.16 | 38_13 or 12_53 or 127_39 or 148_10 or 111_2 or 70_52 | -
methionyl-tRNA synthetase | ATP + L-Methionine + tRNA(Met) => AMP + L-Methionyl-tRNA + Diphosphate | cytosol | 6.1.1.10 | 38_13 or 12_53 or 127_39 or 132_1 or 111_2 or 70_52 or 129_66 | -
methionyl-tRNA formyltransferase | 10-Formyltetrahydrofolate + L-Methionyl-tRNA => N-Formylmethionyl-tRNA + H + Tetrahydrofolate | cytosol | 2.1.2.9 | 127_76 or 12_32 | -
leucyl-tRNA synthetase | ATP + L-Leucine + tRNA(Leu) => AMP + L-Leucyl-tRNA + Diphosphate | cytosol | 6.1.1.4 | 12_53 or 127_39 or 132_1 or 148_10 or 107_93 or 70_52 | -
isoleucyl-tRNA synthetase | ATP + L-Isoleucine + tRNA(Ile) => AMP + L-Isoleucyl-tRNA(Ile) + Diphosphate | cytosol | 6.1.1.5 | 12_53 or 127_39 or 148_10 or 70_52 or 111_2 | -
lysyl-tRNA synthetase | ATP + L-Lysine + tRNA(Lys) => AMP + L-Lysyl-tRNA + Diphosphate | cytosol | 6.1.1.6 | 127_13 or 38_13 or 112_23 or 146_18 or 87_24 | -
arginyl-tRNA synthetase | L-Arginine + ATP + tRNA(Arg) => AMP + L-Arginyl-tRNA(Arg) + Diphosphate | cytosol | 6.1.1.19 | 12_59 or 148_10 | -
prolyl-tRNA synthetase | ATP + L-Proline + tRNA(Pro) => AMP + Diphosphate + L-Prolyl-tRNA(Pro) | cytosol | 6.1.1.15 | 67_25 or 132_43 or 67_5 | -
histidyl-tRNA synthetase | ATP + L-Histidine + tRNA(His) => AMP + L-Histidyl-tRNA(His) + Diphosphate | cytosol | 6.1.1.21 | 130_4 or 132_43 or 130_5 | -
phenylalanyl-tRNA synthetase | ATP + L-Phenylalanine + tRNA(Phe) => AMP + L-Phenylalanyl-tRNA(Phe) + Diphosphate | cytosol | 6.1.1.20 | 107_102 or 129_38 or 112_171 or 129_41 or 87_44 | -
tyrosyl-tRNA synthetase | ATP + tRNA(Tyr) + L-Tyrosine => AMP + Diphosphate + L-Tyrosyl-tRNA(Tyr) | cytosol | 6.1.1.1 | 111_231 | -
tryptophanyl-tRNA synthetase | ATP + tRNA(Trp) + L-Tryptophan => AMP + Diphosphate + L-Tryptophanyl-tRNA(Trp) | cytosol | 6.1.1.2 | 86_28 | -

Genes: 127_13, 39_11, 111_237, 132_43, 129_5, 38_13, 12_53, 127_39, 148_10, 111_2, 70_52, 132_1, 129_66, 127_76, 12_32, 107_93, 112_23, 146_18, 87_24, 12_59, 67_25, 67_5, 130_4, 130_5, 107_102, 129_38, 112_171, 129_41, 87_44, 111_231, 86_28

Subsystem: tRNA charging